1496.2546.PATRIC.KEGGprot.bhi (csbl/cdifficile_diet_interactions): Biotin metabolism
Organism: an organism or community that the file does not name
3 reactions and 4 genes.
The model file names no subsystems; reactions are grouped by the subsystem or pathway that their identifiers have in BiGG, VMH, KEGG or MetaCyc, so a group may be only a fragment of its pathway.
Identifiers like hwc:Hqrw_3305 are KEGG genes, often of other species, which seem to stand in for this genome's matching genes.

reaction | equation | compartment | EC | gene rule | PMID
rxn00792_c: Biotin:CoA ligase (AMP-forming) | BIOT + ATP => Biotinyl-5-AMP + PPi | cytosol | 6.2.1.11, 6.3.4.10, 6.3.4.11 | hwc:Hqrw_3305 or wci:WS105_0555 or cdc:CD196_3349 | -
rxn06864_c: Biotinyl-5'-AMP:apo-[carboxylase] ligase (AMP-forming) | Apo-[carboxylase] + Biotinyl-5-AMP <=> AMP + 2 H+ + Holo-[carboxylase] | cytosol | 6.3.4.10, 6.3.4.11, 6.3.4.15 | hwc:Hqrw_3305 or wci:WS105_0555 or cdc:CD196_3349 | -
rxn27785_c: 7,8-Diaminononanoate:carbon-dioxide cyclo-ligase | 7-8-Diaminononanoate + ATP + CO2 => Dethiobiotin + ADP + Phosphate + 3 H+ | cytosol | 6.3.3.3 | sgl:SG1466 | -

Genes: hwc:Hqrw_3305, wci:WS105_0555, cdc:CD196_3349, sgl:SG1466